Escherichia coli str. K-12 substr. MG1655 (cgj-tang/MAMBO_MCMC_run): Peptide metabolism
Organism: Escherichia coli
15 reactions and 8 genes.
The model file names no subsystems; reactions are grouped by the subsystem or pathway that their identifiers have in BiGG, VMH, KEGG or MetaCyc, so a group may be only a fragment of its pathway.

1. Hydrolysis of L-alanyl-L-aspartate (ALAASP1c), EC 3.4.11.23
   L-alanyl-L-aspartate + H2O <=> L-alanine + L-aspartate(1-)  (cytosol)
   Genes: 0000000.0.peg.173 or 0000000.0.peg.239 or 0000000.0.peg.2483 or 0000000.0.peg.2623 or 0000000.0.peg.4390 or 0000000.0.peg.4472 or 0000000.0.peg.855 or 0000000.0.peg.855 or 0000000.0.peg.966

2. Hydrolysis of L-alanyl-L-glutamine (ALAGLN1c), EC 3.4.11.23
   L-alanyl-L-glutamine + H2O <=> L-alanine + L-glutamine  (cytosol)
   Genes: 0000000.0.peg.173 or 0000000.0.peg.239 or 0000000.0.peg.2483 or 0000000.0.peg.2623 or 0000000.0.peg.4390 or 0000000.0.peg.4472 or 0000000.0.peg.855 or 0000000.0.peg.855 or 0000000.0.peg.966

3. Hydrolysis of L-alanyl-L-glutamate (ALAGLU1c), EC 3.4.11.23
   L-alanyl-L-glutamate + H2O <=> L-alanine + L-glutamate(1-)  (cytosol)
   Genes: 0000000.0.peg.173 or 0000000.0.peg.239 or 0000000.0.peg.2483 or 0000000.0.peg.2623 or 0000000.0.peg.4390 or 0000000.0.peg.4472 or 0000000.0.peg.855 or 0000000.0.peg.855 or 0000000.0.peg.966

4. Hydrolysis of L-alanylglycine (ALAGLY1c), EC 3.4.11.23
   L-alanylglycine + H2O <=> L-alanine + Glycine  (cytosol)
   Genes: 0000000.0.peg.173 or 0000000.0.peg.239 or 0000000.0.peg.2483 or 0000000.0.peg.2623 or 0000000.0.peg.4390 or 0000000.0.peg.4472 or 0000000.0.peg.855 or 0000000.0.peg.855 or 0000000.0.peg.966

5. Hydrolysis of L-alanyl-L-histidine (ALAHIS1c), EC 3.4.11.23
   L-alanyl-L-histidine + H2O <=> L-alanine + L-histidine  (cytosol)
   Genes: 0000000.0.peg.173 or 0000000.0.peg.239 or 0000000.0.peg.2483 or 0000000.0.peg.2623 or 0000000.0.peg.4390 or 0000000.0.peg.4472 or 0000000.0.peg.855 or 0000000.0.peg.855 or 0000000.0.peg.966

6. Hydrolysis of L-alanyl-L-leucine (ALALEU1c), EC 3.4.11.23
   L-alanyl-L-leucine + H2O <=> L-alanine + L-leucine  (cytosol)
   Genes: 0000000.0.peg.173 or 0000000.0.peg.239 or 0000000.0.peg.2483 or 0000000.0.peg.2623 or 0000000.0.peg.4390 or 0000000.0.peg.4472 or 0000000.0.peg.855 or 0000000.0.peg.855 or 0000000.0.peg.966

7. Hydrolysis of L-alanyl-L-threonine (ALATHR1c), EC 3.4.11.23
   L-alanyl-L-threonine + H2O <=> L-alanine + L-threonine  (cytosol)
   Genes: 0000000.0.peg.173 or 0000000.0.peg.239 or 0000000.0.peg.2483 or 0000000.0.peg.2623 or 0000000.0.peg.4390 or 0000000.0.peg.4472 or 0000000.0.peg.855 or 0000000.0.peg.855 or 0000000.0.peg.966

8. Hydrolysis of L-methionyl-L-alanine (METALA1c), EC 3.4.11.23
   H2O + L-methionyl-L-alanine <=> L-alanine + L-methionine  (cytosol)
   Genes: 0000000.0.peg.173 or 0000000.0.peg.239 or 0000000.0.peg.2483 or 0000000.0.peg.2623 or 0000000.0.peg.4390 or 0000000.0.peg.4472 or 0000000.0.peg.855 or 0000000.0.peg.855 or 0000000.0.peg.966

9. Hydrolysis of Glycyl-L-methionine (GLYMET1c), EC 3.4.11.23
   Glycyl-L-methionine + H2O <=> Glycine + L-methionine  (cytosol)
   Genes: 0000000.0.peg.173 or 0000000.0.peg.239 or 0000000.0.peg.2483 or 0000000.0.peg.2623 or 0000000.0.peg.4390 or 0000000.0.peg.4472 or 0000000.0.peg.855 or 0000000.0.peg.855 or 0000000.0.peg.966

10. Hydrolysis of Glycyl-L-asparagine (GLYASN1c), EC 3.4.11.23
   Glycyl-L-asparagine + H2O <=> L-asparagine + Glycine  (cytosol)
   Genes: 0000000.0.peg.173 or 0000000.0.peg.239 or 0000000.0.peg.2483 or 0000000.0.peg.2623 or 0000000.0.peg.4390 or 0000000.0.peg.4472 or 0000000.0.peg.855 or 0000000.0.peg.855 or 0000000.0.peg.966

11. Hydrolysis of Glycyl-L-aspartate (GLYASP1c), EC 3.4.11.23
   Glycyl-L-aspartate + H2O <=> L-aspartate(1-) + Glycine  (cytosol)
   Genes: 0000000.0.peg.173 or 0000000.0.peg.239 or 0000000.0.peg.2483 or 0000000.0.peg.2623 or 0000000.0.peg.4390 or 0000000.0.peg.4472 or 0000000.0.peg.855 or 0000000.0.peg.855 or 0000000.0.peg.966

12. Hydrolysis of Glycyl-L-glutamine (GLYGLN1c), EC 3.4.11.23
   Glycyl-L-glutamine + H2O <=> L-glutamine + Glycine  (cytosol)
   Genes: 0000000.0.peg.173 or 0000000.0.peg.239 or 0000000.0.peg.2483 or 0000000.0.peg.2623 or 0000000.0.peg.4390 or 0000000.0.peg.4472 or 0000000.0.peg.855 or 0000000.0.peg.855 or 0000000.0.peg.966

13. Hydrolysis of Glycyl-L-glutamate (GLYGLU1c), EC 3.4.11.23
   Glycyl-L-glutamate + H2O <=> L-glutamate(1-) + Glycine  (cytosol)
   Genes: 0000000.0.peg.173 or 0000000.0.peg.239 or 0000000.0.peg.2483 or 0000000.0.peg.2623 or 0000000.0.peg.4390 or 0000000.0.peg.4472 or 0000000.0.peg.855 or 0000000.0.peg.855 or 0000000.0.peg.966

14. Hydrolysis of Glycyl-L-tyrosine (GLYTYR1c), EC 3.4.11.23
   Glycyl-L-tyrosine + H2O <=> Glycine + L-tyrosine  (cytosol)
   Genes: 0000000.0.peg.173 or 0000000.0.peg.239 or 0000000.0.peg.2483 or 0000000.0.peg.2623 or 0000000.0.peg.4390 or 0000000.0.peg.4472 or 0000000.0.peg.855 or 0000000.0.peg.855 or 0000000.0.peg.966

15. Gly-Cys aminopeptidase (AMPTASEGC)
   Gly-Cys + H2O => L-cysteine + Glycine  (cytosol)
   Genes: 0000000.0.peg.173 or 0000000.0.peg.239 or 0000000.0.peg.2483 or 0000000.0.peg.2623 or 0000000.0.peg.4390 or 0000000.0.peg.4472 or 0000000.0.peg.855 or 0000000.0.peg.855 or 0000000.0.peg.966